Reactions with no subsystem in Sediminibacterium salmoneum NBRC 103935
Subsystem of EMBL GEMs Sediminibacterium salmoneum NBRC 103935, a genome-scale metabolic model of Sediminibacterium salmoneum NBRC 103935. It holds 17 reactions and 10 genes.

- Nicotinamide adenine dinucleotide + 1-Propanol <=> H+ + Nicotinamide adenine dinucleotide - reduced + Propanal in the cytosol. Alcohol dehydrogenase (propanol) (EC 1.1.1.202), encoded by WP_026764518.1.
- Arsenate + Reduced thioredoxin => Arsenite + H2O + Oxidized thioredoxin in the cytosol. Arsenate reductase (thioredoxin) (EC 1.20.4.4), encoded by WP_026764857.1.
- L-Glutamate + Mercaptopyruvate => 2-Oxoglutarate + L-Cysteine in the cytosol. Cysteine transaminase irreversible (EC 2.6.1.3), no gene assigned.
- L-Cysteine + H+ + Nicotinamide adenine dinucleotide phosphate - reduced => L-Alanine + Hydrogen sulfide + Nicotinamide adenine dinucleotide phosphate in the cytosol. Cysteine lyase (nadph), encoded by WP_026763272.1.
- 0.000215957 10-Formyltetrahydrofolate + 0.497466 L-Alanine + 0.000215957 S-Adenosyl-L-methionine + 0.286451 L-Arginine + 0.233442 L-Asparagine + 0.233442 L-Aspartate + 52.4155 ATP + 0.00504062 Calcium + 0.00504062 Chloride + 0.000557809 Coenzyme A + 9.68419e-05 Co2+ + 0.129292 CTP + 0.000686609 Cu2+ + 0.0886878 L-Cysteine + 0.0253397 DATP + 0.0261638 DCTP + 0.0261638 DGTP + 0.0253397 DTTP + 0.000215957 Flavin adenine dinucleotide oxidized + 0.00650293 Fe2+ + 0.00756142 Fe3+ + 0.254849 L-Glutamine + 0.254849 L-Glutamate + 0.59329 Glycine + 0.208303 GTP + 47.0666 H2O + 0.0917461 L-Histidine + 0.281354 L-Isoleucine + 0.189029 Potassium + 0.436303 L-Leucine + 0.332324 L-Lysine + 0.148832 L-Methionine + 0.00840103 Magnesium + 0.000215957 5,10-Methylenetetrahydrofolate + 0.000669178 Mn2+ + 9.68419e-05 Menaquinol 8 + 0.00177318 Nicotinamide adenine dinucleotide + 0.000432883 Nicotinamide adenine dinucleotide phosphate + 0.179414 L-Phenylalanine + 0.214074 L-Proline + 0.000215957 Pyridoxal 5'-phosphate + 0.000215957 Riboflavin + 0.208977 L-Serine + 0.004201 Sulfate + 0.000215957 5,6,7,8-Tetrahydrofolate + 0.000215957 Thiamine diphosphate + 0.245675 L-Threonine + 0.0550478 L-Tryptophan + 0.133541 L-Tyrosine + 0.0968419 Undecaprenyl-diphospho-N-acetylmuramoyl-(N-acetylglucosamine)-L-ala-D-glu-meso-2,6-diaminopimeloyl-D-ala-D-ala + 0.139553 UTP + 0.409798 L-Valine + 0.000330231 Zinc => 52.2462 ADP + 52.2462 H+ + 52.242 Phosphate + 0.749462 Diphosphate in the cytosol. Biomass reaction, no gene assigned.
- L-Homocysteine + L-Serine => H2O + L Cystathionine in the cytosol. Cystathionine b synthase, no gene assigned.
- H2O + L Cystathionine => 2-Oxobutanoate + L-Cysteine + Ammonium in the cytosol. Cystathionine g lyase, encoded by WP_051417213.1.
- (S)-3-Hydroxydodecanoyl-CoA <=> H2O + Trans Dodec 2 enoyl CoA in the cytosol. 3 hydroxyacyl CoA dehydratase  3 hydroxydodecanoyl CoA, no gene assigned.
- Reduced FMN + Nicotinamide adenine dinucleotide phosphate => FMN + H+ + Nicotinamide adenine dinucleotide phosphate - reduced in the cytosol. NAD(P)H-flavin oxidoreductase (EC 1.5.1.39), encoded by WP_051417284.1.
- Oxidized glutathione + 2 H2O <=> 2 Reduced glutathione + Hydrogen peroxide in the extracellular space. Glutathione peroxidase, encoded by WP_037351714.1.
- Acetoacetyl-CoA + H+ + Nicotinamide adenine dinucleotide - reduced <=> Nicotinamide adenine dinucleotide + S 3 Hydroxybutyryl CoA in the cytosol. 3 hydroxyacyl CoA dehydrogenase  acetoacetyl CoA, encoded by WP_026763995.1.
- S 3 Hydroxybutyryl CoA <=> Crotonoyl-CoA + H2O in the cytosol. 3 hydroxyacyl CoA dehydratase  3 hydroxybutanoyl CoA, no gene assigned.
- Acetoacetyl-CoA + Acetyl-CoA + H2O => Coenzyme A + H+ + Hydroxymethylglutaryl CoA in the cytosol. Hydroxymethylglutaryl CoA synthase (ir) (EC 2.3.3.10), no gene assigned.
- 5-Formamido-1-(5-phospho-D-ribosyl)imidazole-4-carboxamide => H2O + IMP in the cytosol. IMP cyclohydrolase (EC 3.5.4.10), encoded by WP_026764317.1.
- (S)-2-Acetolactate + H+ + Nicotinamide adenine dinucleotide phosphate - reduced => (R)-2,3-Dihydroxy-3-methylbutanoate + Nicotinamide adenine dinucleotide phosphate in the cytosol. Acetohydroxy acid isomeroreductase (EC 1.1.1.86), encoded by WP_026764822.1.
- D-Glucosamine 6-phosphate => D-Glucosamine 1-phosphate in the cytosol. Phosphoglucosamine mutase (EC 5.4.2.10), no gene assigned.
- 3-Phospho-D-glycerate <=> D-Glycerate 2-phosphate in the cytosol. Phosphoglycerate mutase (EC 5.4.2.12), encoded by WP_026764976.1.

Genes: WP_026764518.1, WP_026764857.1, WP_026763272.1, WP_051417213.1, WP_051417284.1, WP_037351714.1, WP_026763995.1, WP_026764317.1, WP_026764822.1, WP_026764976.1